Methylacidiphylum fumariolicum Pic - GEMv1.0.2 (cristalzucsd/Methylacidiphilum_fumariolicum): Vitamins and Cofactor Biosynthesis
Organism: an organism or community that the file does not name
3 reactions and 1 gene.
The model file names no subsystems; reactions are grouped by the subsystem or pathway that their identifiers have in BiGG, VMH, KEGG or MetaCyc, so a group may be only a fragment of its pathway.

1. Futalosine hydrolase, EC 3.2.2.26
   futalosine + H2O ⇌ dehypoxanthine futalosine + hypoxanthine  (cytosol)

2. Dehypoxanthinylfutalosine cyclase, EC 1.21.98.1
   dehypoxanthine futalosine + S-adenosyl-L-methionine ⇌ 5'-deoxyadenosine + cyclic dehypoxanthine futalosine + L-methionine + H+  (cytosol)
   Genes: mqnC

3. Protoporphyrinogen oxidase (anaerobic, menaquinone), EC 1.3.5.3
   3 menaquinone-9 [periplasm] + Protoporphyrinogen IX [cytosol] → 3 menaquinol-8 [periplasm] + Protoporphyrin [cytosol]